One subsystem of AGORA 1.03 Staphylococcus xylosus NJ, a genome-scale metabolic model of Staphylococcus xylosus NJ: 11 reactions and 14 genes.

reaction | equation | compartment | EC | gene rule | PMID
D-Fructose 1-Phosphate D-Glyceraldehyde-3-Phosphate-Lyase | D-Fructose 1-phosphate <=> Dihydroxyacetone phosphate + D-Glyceraldehyde | cytosol | 4.1.2.13 | g.31520.CDS.297 | -
Triokinase | ATP + D-Glyceraldehyde => ADP + Glyceraldehyde 3-phosphate + H+ | cytosol | 2.7.1.28 | g.31520.CDS.765 or g.31520.CDS.1178 | -
Fucokinase | ATP + L-fucose => ADP + L-Fucose 1-phosphate + H+ | cytosol | 2.7.1.52 | g.31520.CDS.706 | -
Hexokinase (D-Mannose:ATP) | ATP + D-Mannose => ADP + H+ + D-Mannose 6-phosphate | cytosol | 2.7.1.1, 2.7.1.7 | - | -
Mannose-6-Phosphate Isomerase | D-Mannose 6-phosphate <=> D-Fructose 6-phosphate | cytosol | 5.3.1.8 | ((g.31520.CDS.1275)) or ((g.31520.CDS.945)) | -
mannitol-1-phosphate 5-dehydrogenase | D-Mannitol 1-phosphate + NAD+ <=> D-Fructose 6-phosphate + H+ + NADH | cytosol | 1.1.1.17 | ((g.31520.CDS.413)) or ((g.31520.CDS.413)) | -
UTP:D-Fructose-6-Phosphate 1-Phosphotransferase | D-Fructose 6-phosphate + UTP => D-Fructose 1,6-bisphosphate + H+ + UDP | cytosol | - | g.31520.CDS.1827 or g.31520.CDS.1337 | -
Phosphomannomutase | D-Mannose 1-phosphate <=> D-Mannose 6-phosphate | cytosol | 5.4.2.8 | g.31520.CDS.2573 | -
D-Sorbitol Dehydrogenase (D-Fructose Producing) | NAD+ + D-glucitol => D-Fructose + H+ + NADH | cytosol | 1.1.1.14, 1.1.1.15 | g.31520.CDS.1864 | -
Hexokinase (D-Fructose:ATP) | ATP + D-Fructose => ADP + D-Fructose 6-phosphate + H+ | cytosol | 2.7.1.1, 2.7.1.4 | g.31520.CDS.1760 | -
xylose isomerase | D-glucose <=> D-Fructose | cytosol | 5.3.1.5 | ((g.31520.CDS.1628)) or ((g.31520.CDS.559)) | -

Genes: g.31520.CDS.297, g.31520.CDS.706, g.31520.CDS.1760, g.31520.CDS.413, g.31520.CDS.1275, g.31520.CDS.945, g.31520.CDS.2573, g.31520.CDS.1864, g.31520.CDS.765, g.31520.CDS.1178, g.31520.CDS.1628, g.31520.CDS.559, g.31520.CDS.1827, g.31520.CDS.1337

Subsystem: Fructose and mannose metabolism